A KEGG organism pathway
Organism: Streptomyces luteireticuli (Prokaryotes > Bacteria > Actinomycetota > Streptomyces) (part 1 of 3)
Genes are placed on KEGG's reference pathway by orthology. The organism may not use every step.

## Reaction sequence 1
1. Pyruvate <=> (S)-2-Acetolactate. (S)-2-Acetolactate + CO2 <=> 2 Pyruvate (R00226, EC 2.2.1.6). Catalysed by acetolactate synthase I/II/III large subunit: AB8735_26420, AB8735_27085; acetolactate synthase I/III small subunit: ilvN (AB8735_26425).
2. (S)-2-Acetolactate <=> 3-Hydroxy-3-methyl-2-oxobutanoic acid (R05071, EC 1.1.1.86). Catalysed by ketol-acid reductoisomerase: ilvC (AB8735_26430).
3. 3-Hydroxy-3-methyl-2-oxobutanoic acid <=> (R)-2,3-Dihydroxy-3-methylbutanoate. (R)-2,3-Dihydroxy-3-methylbutanoate + NADP+ <=> 3-Hydroxy-3-methyl-2-oxobutanoic acid + NADPH + H+ (R04440, EC 1.1.1.86). Catalysed by ketol-acid reductoisomerase: ilvC.
  Alternative to steps 2-3: (S)-2-Acetolactate => (R)-2,3-Dihydroxy-3-methylbutanoate. (R)-2,3-Dihydroxy-3-methylbutanoate + NADP+ <=> (S)-2-Acetolactate + NADPH + H+ (R04439, EC 1.1.1.86). Catalysed by ketol-acid reductoisomerase: ilvC.
4. (R)-2,3-Dihydroxy-3-methylbutanoate <=> 3-Methyl-2-oxobutanoic acid. (R)-2,3-Dihydroxy-3-methylbutanoate <=> 3-Methyl-2-oxobutanoic acid + H2O (R04441, EC 4.2.1.9). Catalysed by dihydroxy-acid dehydratase: ilvD (AB8735_21245).
5. 3-Methyl-2-oxobutanoic acid <=> L-Valine. L-Valine + 2-Oxoglutarate <=> 3-Methyl-2-oxobutanoic acid + L-Glutamate (R01214, EC 2.6.1.42). Catalysed by branched-chain amino acid aminotransferase: AB8735_08415, AB8735_26590.
6. New starting compound: 2-Oxobutanoate <=> (S)-2-Aceto-2-hydroxybutanoate. Pyruvate + 2-Oxobutanoate <=> (S)-2-Aceto-2-hydroxybutanoate + CO2 (R08648, EC 2.2.1.6). Catalysed by acetolactate synthase I/II/III large subunit: AB8735_26420, AB8735_27085; acetolactate synthase I/III small subunit: ilvN.
7. (S)-2-Aceto-2-hydroxybutanoate <=> (R)-3-Hydroxy-3-methyl-2-oxopentanoate (R05069, EC 1.1.1.86). Catalysed by ketol-acid reductoisomerase: ilvC.
8. (R)-3-Hydroxy-3-methyl-2-oxopentanoate <=> (R)-2,3-Dihydroxy-3-methylpentanoate. (R)-2,3-Dihydroxy-3-methylpentanoate + NADP+ <=> (R)-3-Hydroxy-3-methyl-2-oxopentanoate + NADPH + H+ (R05068, EC 1.1.1.86). Catalysed by ketol-acid reductoisomerase: ilvC.
9. (R)-2,3-Dihydroxy-3-methylpentanoate <=> (S)-3-Methyl-2-oxopentanoic acid. (R)-2,3-Dihydroxy-3-methylpentanoate <=> (S)-3-Methyl-2-oxopentanoic acid + H2O (R05070, EC 4.2.1.9). Catalysed by dihydroxy-acid dehydratase: ilvD.
10. (S)-3-Methyl-2-oxopentanoic acid <=> L-Isoleucine. L-Isoleucine + 2-Oxoglutarate <=> (S)-3-Methyl-2-oxopentanoic acid + L-Glutamate (R02199, EC 2.6.1.42). Catalysed by branched-chain amino acid aminotransferase: AB8735_08415, AB8735_26590.

## Reaction sequence 2
1. 5-Phospho-alpha-D-ribose 1-diphosphate <=> 1-(5-Phospho-D-ribosyl)-ATP. 1-(5-Phospho-D-ribosyl)-ATP + Diphosphate <=> ATP + 5-Phospho-alpha-D-ribose 1-diphosphate (R01071, EC 2.4.2.17). Catalysed by ATP phosphoribosyltransferase: hisG (AB8735_07945).
2. 1-(5-Phospho-D-ribosyl)-ATP <=> Phosphoribosyl-AMP. 1-(5-Phospho-D-ribosyl)-ATP + H2O <=> Phosphoribosyl-AMP + Diphosphate (R04035, EC 3.6.1.31). Catalysed by phosphoribosyl-ATP pyrophosphohydrolase: AB8735_07950.
3. Phosphoribosyl-AMP <=> 5-(5-Phospho-D-ribosylaminoformimino)-1-(5-phosphoribosyl)-imidazole-4-carboxamide. Phosphoribosyl-AMP + H2O <=> 5-(5-Phospho-D-ribosylaminoformimino)-1-(5-phosphoribosyl)-imidazole-4-carboxamide (R04037, EC 3.5.4.19). Catalysed by phosphoribosyl-AMP cyclohydrolase: hisI (AB8735_10805).
4. 5-(5-Phospho-D-ribosylaminoformimino)-1-(5-phosphoribosyl)-imidazole-4-carboxamide <=> N-(5'-Phospho-D-1'-ribulosylformimino)-5-amino-1-(5''-phospho-D-ribosyl)-4-imidazolecarboxamide (R04640, EC 5.3.1.16). Catalysed by phosphoribosyl isomerase A: priA (AB8735_10830).
5. N-(5'-Phospho-D-1'-ribulosylformimino)-5-amino-1-(5''-phospho-D-ribosyl)-4-imidazolecarboxamide <=> D-erythro-1-(Imidazol-4-yl)glycerol 3-phosphate. N-(5'-Phospho-D-1'-ribulosylformimino)-5-amino-1-(5''-phospho-D-ribosyl)-4-imidazolecarboxamide + L-Glutamine <=> D-erythro-1-(Imidazol-4-yl)glycerol 3-phosphate + 1-(5'-Phosphoribosyl)-5-amino-4-imidazolecarboxamide + L-Glutamate (R04558, EC 4.3.2.10). Catalysed by imidazole glycerol-phosphate synthase subunit HisF: hisF (AB8735_10820); imidazole glycerol-phosphate synthase subunit HisH: hisH (AB8735_10835).
6. D-erythro-1-(Imidazol-4-yl)glycerol 3-phosphate <=> 3-(Imidazol-4-yl)-2-oxopropyl phosphate. D-erythro-1-(Imidazol-4-yl)glycerol 3-phosphate <=> 3-(Imidazol-4-yl)-2-oxopropyl phosphate + H2O (R03457, EC 4.2.1.19). Catalysed by imidazoleglycerol-phosphate dehydratase: hisB (AB8735_10845).
7. 3-(Imidazol-4-yl)-2-oxopropyl phosphate <=> L-Histidinol phosphate. L-Histidinol phosphate + 2-Oxoglutarate <=> 3-(Imidazol-4-yl)-2-oxopropyl phosphate + L-Glutamate (R03243, EC 2.6.1.9). Catalysed by histidinol-phosphate aminotransferase: cobC (AB8735_10100), AB8735_10850, hisC (AB8735_19780).
8. L-Histidinol phosphate <=> L-Histidinol. L-Histidinol phosphate + H2O <=> L-Histidinol + Orthophosphate (R03013, EC 3.1.3.15). Catalysed by histidinol-phosphatase: hisN (AB8735_24640), AB8735_39305.
9. L-Histidinol <=> L-Histidinal. L-Histidinol + NAD+ <=> L-Histidinal + NADH + H+ (R03012, EC 1.1.1.23). Catalysed by histidinol dehydrogenase: hisD (AB8735_10855).
10. L-Histidinal <=> L-Histidine. L-Histidinal + H2O + NAD+ <=> L-Histidine + NADH + H+ (R01163, EC 1.1.1.23). Catalysed by histidinol dehydrogenase: hisD.

## Reaction sequence 3
1. D-Glyceraldehyde 3-phosphate + Pyruvate <=> 1-Deoxy-D-xylulose 5-phosphate. Pyruvate + D-Glyceraldehyde 3-phosphate <=> 1-Deoxy-D-xylulose 5-phosphate + CO2 (R05636, EC 2.2.1.7). Catalysed by 1-deoxy-D-xylulose-5-phosphate synthase: dxs (AB8735_28530), dxs (AB8735_30445), AB8735_37475, AB8735_37670, AB8735_37950, AB8735_38145, dxs (AB8735_38455).
2. 1-Deoxy-D-xylulose 5-phosphate <=> 2-C-Methyl-D-erythritol 4-phosphate. 2-C-Methyl-D-erythritol 4-phosphate + NADP+ <=> 1-Deoxy-D-xylulose 5-phosphate + NADPH + H+ (R05688, EC 1.1.1.267). Catalysed by 1-deoxy-D-xylulose-5-phosphate reductoisomerase: dxr (AB8735_27205), dxr (AB8735_38460).
3. 2-C-Methyl-D-erythritol 4-phosphate <=> 4-(Cytidine 5'-diphospho)-2-C-methyl-D-erythritol. 2-C-Methyl-D-erythritol 4-phosphate + CTP <=> 4-(Cytidine 5'-diphospho)-2-C-methyl-D-erythritol + Diphosphate (R05633, EC 2.7.7.60). Catalysed by 2-C-methyl-D-erythritol 4-phosphate cytidylyltransferase: ispD (AB8735_21720).
4. 4-(Cytidine 5'-diphospho)-2-C-methyl-D-erythritol <=> 2-Phospho-4-(cytidine 5'-diphospho)-2-C-methyl-D-erythritol. 4-(Cytidine 5'-diphospho)-2-C-methyl-D-erythritol + ATP <=> 2-Phospho-4-(cytidine 5'-diphospho)-2-C-methyl-D-erythritol + ADP (R05634, EC 2.7.1.148). Catalysed by 4-diphosphocytidyl-2-C-methyl-D-erythritol kinase: AB8735_16570.
5. 2-Phospho-4-(cytidine 5'-diphospho)-2-C-methyl-D-erythritol <=> 2-C-Methyl-D-erythritol 2,4-cyclodiphosphate. 2-Phospho-4-(cytidine 5'-diphospho)-2-C-methyl-D-erythritol <=> 2-C-Methyl-D-erythritol 2,4-cyclodiphosphate + CMP (R05637, EC 4.6.1.12). Catalysed by 2-C-methyl-D-erythritol 2,4-cyclodiphosphate synthase: ispF (AB8735_21725).
6. 2-C-Methyl-D-erythritol 2,4-cyclodiphosphate <=> 1-Hydroxy-2-methyl-2-butenyl 4-diphosphate. 2-C-Methyl-D-erythritol 2,4-cyclodiphosphate + 2 Reduced ferredoxin <=> 1-Hydroxy-2-methyl-2-butenyl 4-diphosphate + H2O + 2 Oxidized ferredoxin (R08689, EC 1.17.7.1). Catalysed by (E)-4-hydroxy-3-methylbut-2-enyl-diphosphate synthase: ispG (AB8735_27215), ispG (AB8735_30440), ispG (AB8735_38465). Alternatively: 1-Hydroxy-2-methyl-2-butenyl 4-diphosphate + H2O + Oxidized flavodoxin <=> 2-C-Methyl-D-erythritol 2,4-cyclodiphosphate + Reduced flavodoxin (R10859, EC 1.17.7.3). Catalysed by (E)-4-hydroxy-3-methylbut-2-enyl-diphosphate synthase: ispG.
7. 1-Hydroxy-2-methyl-2-butenyl 4-diphosphate <=> Isopentenyl diphosphate. 1-Hydroxy-2-methyl-2-butenyl 4-diphosphate + 2 Reduced ferredoxin + 2 H+ <=> Isopentenyl diphosphate + 2 Oxidized ferredoxin + H2O (R05884, EC 1.17.7.4). Catalysed by 4-hydroxy-3-methylbut-2-en-1-yl diphosphate reductase: AB8735_23940, ispH (AB8735_37470), ispH (AB8735_37945), ispH (AB8735_38450).
8. Isopentenyl diphosphate <=> Dimethylallyl diphosphate (R01123, EC 5.3.3.2). Catalysed by isopentenyl-diphosphate Delta-isomerase: fni (AB8735_28225), idi (AB8735_30355).

## Reaction sequence 4
1. L-Glutamyl-tRNA(Glu) <=> (S)-4-Amino-5-oxopentanoate. L-Glutamyl-tRNA(Glu) + NADPH + H+ <=> (S)-4-Amino-5-oxopentanoate + tRNA(Glu) + NADP+ (R04109, EC 1.2.1.70). Catalysed by glutamyl-tRNA reductase: AB8735_18270.
2. (S)-4-Amino-5-oxopentanoate <=> 5-Aminolevulinate. 5-Aminolevulinate <=> (S)-4-Amino-5-oxopentanoate (R02272, EC 5.4.3.8). Catalysed by glutamate-1-semialdehyde 2,1-aminomutase: AB8735_01575, hemL (AB8735_18200).
3. 5-Aminolevulinate <=> Porphobilinogen. 2 5-Aminolevulinate <=> Porphobilinogen + 2 H2O (R00036, EC 4.2.1.24). Catalysed by porphobilinogen synthase: hemB (AB8735_18255).
4. Porphobilinogen <=> Hydroxymethylbilane. 4 Porphobilinogen + H2O <=> Hydroxymethylbilane + 4 Ammonia (R00084, EC 2.5.1.61). Catalysed by hydroxymethylbilane synthase: hemC (AB8735_18265), hemC (AB8735_22255).
5. Hydroxymethylbilane <=> Uroporphyrinogen III. Hydroxymethylbilane <=> Uroporphyrinogen III + H2O (R03165, EC 4.2.1.75). Catalysed by uroporphyrinogen-III synthase: AB8735_33950; uroporphyrinogen III methyltransferase / synthase: AB8735_18260.
6. Uroporphyrinogen III <=> Precorrin 2. 2 S-Adenosyl-L-methionine + Uroporphyrinogen III <=> 2 S-Adenosyl-L-homocysteine + Precorrin 2 (R03194, EC 2.1.1.107). Catalysed by uroporphyrin-III C-methyltransferase / precorrin-2 dehydrogenase / sirohydrochlorin ferrochelatase: cobA (AB8735_08470); uroporphyrinogen III methyltransferase / synthase: AB8735_18260.
7. Precorrin 2 <=> Sirohydrochlorin. Precorrin 2 + NAD+ <=> Sirohydrochlorin + NADH + H+ (R03947, EC 1.3.1.76). Catalysed by uroporphyrin-III C-methyltransferase / precorrin-2 dehydrogenase / sirohydrochlorin ferrochelatase: cobA.
8. Sirohydrochlorin <=> Siroheme. Siroheme + 2 H+ <=> Fe2+ + Sirohydrochlorin (R02864, EC 4.99.1.4). Catalysed by uroporphyrin-III C-methyltransferase / precorrin-2 dehydrogenase / sirohydrochlorin ferrochelatase: cobA.

## Reaction sequence 5
1. Acetyl-CoA <=> Acetoacetyl-CoA. 2 Acetyl-CoA <=> CoA + Acetoacetyl-CoA (R00238, EC 2.3.1.16, 2.3.1.9). Catalysed by acetyl-CoA C-acetyltransferase: AB8735_16245, AB8735_25720, AB8735_30245; acetyl-CoA acyltransferase: AB8735_28550.
2. Acetoacetyl-CoA + Acetyl-CoA <=> (S)-3-Hydroxy-3-methylglutaryl-CoA. (S)-3-Hydroxy-3-methylglutaryl-CoA + CoA <=> Acetyl-CoA + H2O + Acetoacetyl-CoA (R01978, EC 2.3.3.10). Catalysed by hydroxymethylglutaryl-CoA synthase: AB8735_28235.
3. (S)-3-Hydroxy-3-methylglutaryl-CoA <=> (R)-Mevalonate. (R)-Mevalonate + CoA + 2 NADP+ <=> (S)-3-Hydroxy-3-methylglutaryl-CoA + 2 NADPH + 2 H+ (R02082, EC 1.1.1.34). Catalysed by hydroxymethylglutaryl-CoA reductase (NADPH): AB8735_28230.
4. (R)-Mevalonate <=> (R)-5-Phosphomevalonate. ATP + (R)-Mevalonate <=> ADP + (R)-5-Phosphomevalonate (R02245, EC 2.7.1.36). Catalysed by mevalonate kinase: mvk (AB8735_28210).
5. (R)-5-Phosphomevalonate <=> (R)-5-Diphosphomevalonate. ATP + (R)-5-Phosphomevalonate <=> ADP + (R)-5-Diphosphomevalonate (R03245, EC 2.7.4.2). Catalysed by phosphomevalonate kinase: AB8735_28220.
6. (R)-5-Diphosphomevalonate <=> Isopentenyl diphosphate. ATP + (R)-5-Diphosphomevalonate <=> ADP + Orthophosphate + Isopentenyl diphosphate + CO2 (R01121, EC 4.1.1.33). Catalysed by diphosphomevalonate decarboxylase: mvaD (AB8735_28215).
7. Isopentenyl diphosphate <=> Dimethylallyl diphosphate. Reaction R01123 (fni, idi), as in step 8 of reaction sequence 3.

## Reaction sequence 6
1. Acetyl-CoA + Oxaloacetate <=> Citrate. Citrate + CoA <=> Acetyl-CoA + H2O + Oxaloacetate (R00351, EC 2.3.3.1, 2.3.3.5). Catalysed by citrate synthase: AB8735_14915, AB8735_22415; 2-methylcitrate synthase: AB8735_04760.
2. Citrate <=> cis-Aconitate. Citrate <=> cis-Aconitate + H2O (R01325, EC 4.2.1.3). Catalysed by aconitate hydratase A / 2-methylisocitrate dehydratase: acnA (AB8735_28455).
3. cis-Aconitate <=> Isocitrate. Isocitrate <=> cis-Aconitate + H2O (R01900, EC 4.2.1.3). Catalysed by aconitate hydratase A / 2-methylisocitrate dehydratase: acnA.
4. Isocitrate <=> Glyoxylate. Isocitrate <=> Succinate + Glyoxylate (R00479, EC 4.1.3.1). Catalysed by isocitrate/methylisocitrate lyase: aceA (AB8735_30890).
5. Acetyl-CoA + Glyoxylate <=> (S)-Malate. (S)-Malate + CoA <=> Acetyl-CoA + H2O + Glyoxylate (R00472, EC 2.3.3.9). Catalysed by malate synthase: aceB (AB8735_29440), AB8735_30895.
6. (S)-Malate <=> Oxaloacetate. (S)-Malate + NAD+ <=> Oxaloacetate + NADH + H+ (R00342, EC 1.1.1.37). Catalysed by malate dehydrogenase: AB8735_22685.

## Reaction sequence 7
1. L-Aspartate <=> 4-Phospho-L-aspartate. ATP + L-Aspartate <=> ADP + 4-Phospho-L-aspartate (R00480, EC 2.7.2.4). Catalysed by aspartate kinase: AB8735_02900, AB8735_20300.
2. 4-Phospho-L-aspartate <=> L-Aspartate 4-semialdehyde. L-Aspartate 4-semialdehyde + Orthophosphate + NADP+ <=> 4-Phospho-L-aspartate + NADPH + H+ (R02291, EC 1.2.1.11). Catalysed by aspartate-semialdehyde dehydrogenase: AB8735_14480.
3. L-Aspartate 4-semialdehyde <=> L-Homoserine. L-Homoserine + NAD+ <=> L-Aspartate 4-semialdehyde + NADH + H+ (R01773, EC 1.1.1.3). Catalysed by homoserine dehydrogenase: AB8735_25510. Alternatively: L-Homoserine + NADP+ <=> L-Aspartate 4-semialdehyde + NADPH + H+ (R01775, EC 1.1.1.3). Catalysed by homoserine dehydrogenase: AB8735_25510.
4. L-Homoserine <=> O-Phospho-L-homoserine. ATP + L-Homoserine <=> ADP + O-Phospho-L-homoserine (R01771, EC 2.7.1.39). Catalysed by homoserine kinase: thrB (AB8735_25520); homoserine kinase type II: AB8735_01555.
5. O-Phospho-L-homoserine <=> L-Threonine. O-Phospho-L-homoserine + H2O <=> L-Threonine + Orthophosphate (R01466, EC 4.2.3.1). Catalysed by threonine synthase: thrC (AB8735_21965), thrC (AB8735_25515), AB8735_29100.

## Reaction sequence 8
1. Isopentenyl diphosphate <=> Geranylgeranyl diphosphate. Dimethylallyl diphosphate + Isopentenyl diphosphate <=> Diphosphate + Geranyl diphosphate (R01658, EC 2.5.1.1). Catalysed by geranylgeranyl diphosphate synthase, type I: AB8735_02570, AB8735_02730, AB8735_04390, AB8735_30420, AB8735_33400, AB8735_37315, AB8735_37645, AB8735_38120, AB8735_38470. Then: Geranyl diphosphate + Isopentenyl diphosphate <=> Diphosphate + trans,trans-Farnesyl diphosphate (R02003, EC 2.5.1.10). Catalysed by geranylgeranyl diphosphate synthase, type I: AB8735_02570, AB8735_02730, AB8735_04390, AB8735_30420, AB8735_33400, AB8735_37315, AB8735_37645, AB8735_38120, AB8735_38470. Then: trans,trans-Farnesyl diphosphate + Isopentenyl diphosphate <=> Diphosphate + Geranylgeranyl diphosphate (R02061, EC 2.5.1.29). Catalysed by geranylgeranyl diphosphate synthase, type I: AB8735_02570, AB8735_02730, AB8735_04390, AB8735_30420, AB8735_33400, AB8735_37315, AB8735_37645, AB8735_38120, AB8735_38470.
2. Geranylgeranyl diphosphate <=> Cyclooctat-9-en-7-ol. Geranylgeranyl diphosphate + H2O <=> Cyclooctat-9-en-7-ol + Diphosphate (R10763, EC 4.2.3.146). Catalysed by cyclooctat-9-en-7-ol synthase: AB8735_04385.
3. Cyclooctat-9-en-7-ol <=> Cyclooctat-9-ene-5,7-diol. Cyclooctat-9-en-7-ol + Reduced acceptor + Oxygen <=> Cyclooctat-9-ene-5,7-diol + Acceptor + H2O (R12177, EC 1.14.99.61). Catalysed by cyclooctat-9-en-7-ol 5-monooxygenase: AB8735_04380.
4. Cyclooctat-9-ene-5,7-diol <=> Cyclooctatin. Cyclooctat-9-ene-5,7-diol + Reduced acceptor + Oxygen <=> Cyclooctatin + Acceptor + H2O (R12178, EC 1.14.99.62). Catalysed by cyclooctatin synthase: AB8735_04375.

## Reaction sequence 9
1. Ammonia <=> L-Glutamine. ATP + L-Glutamate + Ammonia <=> ADP + Orthophosphate + L-Glutamine (R00253, EC 6.3.1.2). Catalysed by glutamine synthetase: AB8735_08890, glnA (AB8735_11505), glnA (AB8735_11820), AB8735_32785, AB8735_34535.
2. L-Glutamine <=> Carbamoyl phosphate. 2 ATP + L-Glutamine + HCO3- + H2O <=> 2 ADP + Orthophosphate + L-Glutamate + Carbamoyl phosphate (R00575, EC 6.3.5.5). Catalysed by carbamoyl-phosphate synthase large subunit: carB (AB8735_08100); carbamoyl-phosphate synthase small subunit: carA (AB8735_08105).
3. Carbamoyl phosphate <=> L-Citrulline. Carbamoyl phosphate + L-Ornithine <=> Orthophosphate + L-Citrulline (R01398, EC 2.1.3.3). Catalysed by ornithine carbamoyltransferase: argF (AB8735_01105), argF (AB8735_28355).
4. L-Citrulline <=> N-(L-Arginino)succinate. ATP + L-Citrulline + L-Aspartate <=> AMP + Diphosphate + N-(L-Arginino)succinate (R01954, EC 6.3.4.5). Catalysed by argininosuccinate synthase: AB8735_08555.
5. N-(L-Arginino)succinate <=> L-Arginine. N-(L-Arginino)succinate <=> Fumarate + L-Arginine (R01086, EC 4.3.2.1). Catalysed by argininosuccinate lyase: argH (AB8735_08550).
6. L-Arginine <=> CO2 + Ammonia. L-Arginine + 2 H2O <=> L-Ornithine + CO2 + 2 Ammonia (R13308, EC 3.5.3.27). Catalysed by arginine dihydrolase: ddaH (AB8735_12095).

## Reaction sequence 10
1. 3-Methyl-2-oxobutanoic acid + Acetyl-CoA <=> alpha-Isopropylmalate. alpha-Isopropylmalate + CoA <=> Acetyl-CoA + 3-Methyl-2-oxobutanoic acid + H2O (R01213, EC 2.3.3.13). Catalysed by 2-isopropylmalate synthase: leuA (AB8735_13885), cimA (AB8735_26595).
2. alpha-Isopropylmalate <=> (2R,3S)-3-Isopropylmalate. alpha-Isopropylmalate <=> 2-Isopropylmaleate + H2O (R03968, EC 4.2.1.33). Catalysed by 3-isopropylmalate/(R)-2-methylmalate dehydratase large subunit: leuC (AB8735_26735); 3-isopropylmalate/(R)-2-methylmalate dehydratase small subunit: leuD (AB8735_26740). Then: (2R,3S)-3-Isopropylmalate <=> 2-Isopropylmaleate + H2O (R04001, EC 4.2.1.33). Catalysed by 3-isopropylmalate/(R)-2-methylmalate dehydratase large subunit: leuC; 3-isopropylmalate/(R)-2-methylmalate dehydratase small subunit: leuD.
3. (2R,3S)-3-Isopropylmalate => 4-Methyl-2-oxopentanoate. (2R,3S)-3-Isopropylmalate + NAD+ <=> (2S)-2-Isopropyl-3-oxosuccinate + NADH + H+ (R04426, EC 1.1.1.85). Catalysed by 3-isopropylmalate dehydrogenase: AB8735_26585. Then: 4-Methyl-2-oxopentanoate + CO2 <=> (2S)-2-Isopropyl-3-oxosuccinate (R01652). Non-enzymatic.

## Reaction sequence 11
1. D-Glucose 1-phosphate <=> dTDP-glucose. dTTP + D-Glucose 1-phosphate <=> Diphosphate + dTDP-glucose (R02328, EC 2.7.7.24). Catalysed by glucose-1-phosphate thymidylyltransferase: AB8735_02155, AB8735_05340, AB8735_31250.
2. dTDP-glucose <=> dTDP-4-oxo-6-deoxy-D-glucose. dTDP-glucose <=> dTDP-4-oxo-6-deoxy-D-glucose + H2O (R06513, EC 4.2.1.46). Catalysed by dTDP-glucose 4,6-dehydratase: rfbB (AB8735_02160), rfbB (AB8735_05345), rfbB (AB8735_31245).
3. dTDP-4-oxo-6-deoxy-D-glucose <=> dTDP-4-dehydro-beta-L-rhamnose (R06514, EC 5.1.3.13). Catalysed by dTDP-4-dehydrorhamnose 3,5-epimerase: AB8735_02150, rfbC (AB8735_05355).
4. dTDP-4-dehydro-beta-L-rhamnose <=> dTDP-L-rhamnose. dTDP-L-rhamnose + NADP+ <=> dTDP-4-dehydro-beta-L-rhamnose + NADPH + H+ (R02777, EC 1.1.1.133). Catalysed by dTDP-4-dehydrorhamnose reductase: rfbD (AB8735_05350).

## Reaction sequence 12 (genes listed for only part of it)
1. L-Glutamate <=> L-Glutamyl-tRNA(Glu). tRNA(Glu) + L-Glutamate + ATP <=> L-Glutamyl-tRNA(Glu) + Diphosphate + AMP (R05578, EC 6.1.1.17). Catalysed by glutamyl-tRNA synthetase: gltX (AB8735_26685).
2. L-Glutamyl-tRNA(Glu) <=> (S)-4-Amino-5-oxopentanoate. Reaction R04109 (AB8735_18270), as in step 1 of reaction sequence 4.
3. (S)-4-Amino-5-oxopentanoate <=> 5-Aminolevulinate. Reaction R02272 (AB8735_01575, hemL), as in step 2 of reaction sequence 4.
4. 5-Aminolevulinate <=> Porphobilinogen. Reaction R00036 (hemB), as in step 3 of reaction sequence 4.
5. Porphobilinogen <=> Hydroxymethylbilane. Reaction R00084 (hemC), as in step 4 of reaction sequence 4.
6. Hydroxymethylbilane <=> Uroporphyrinogen III. Reaction R03165 (AB8735_33950, AB8735_18260), as in step 5 of reaction sequence 4.
7. Uroporphyrinogen III <=> Coproporphyrinogen III. Uroporphyrinogen III <=> Coproporphyrinogen III + 4 CO2 (R03197, EC 4.1.1.37). Catalysed by uroporphyrinogen decarboxylase: hemE (AB8735_28570).
8. Coproporphyrinogen III <=> Protoporphyrinogen IX. Reaction R03220 or R06895. No gene is listed for this step.
9. Protoporphyrinogen IX <=> Protoporphyrin. Protoporphyrinogen IX + 3 Oxygen <=> Protoporphyrin + 3 Hydrogen peroxide (R03222, EC 1.3.3.4). Catalysed by protoporphyrinogen/coproporphyrinogen III oxidase: hemG (AB8735_01075), hemG (AB8735_28595).
10. Protoporphyrin <=> Heme. Protoporphyrin + Fe2+ <=> Heme + 2 H+ (R00310, EC 4.98.1.1). Catalysed by protoporphyrin/coproporphyrin ferrochelatase: AB8735_27910.

## Reaction sequence 13 (genes listed for only part of it)
1. GTP <=> 2,5-Diamino-6-(5-phospho-D-ribosylamino)pyrimidin-4(3H)-one. GTP + 4 H2O <=> Formate + 2,5-Diamino-6-(5-phospho-D-ribosylamino)pyrimidin-4(3H)-one + 2 Orthophosphate (R00425, EC 3.5.4.25). Catalysed by 3,4-dihydroxy 2-butanone 4-phosphate synthase / GTP cyclohydrolase II: AB8735_07960.
2. 2,5-Diamino-6-(5-phospho-D-ribosylamino)pyrimidin-4(3H)-one <=> 5-Amino-6-(5'-phosphoribosylamino)uracil. 2,5-Diamino-6-(5-phospho-D-ribosylamino)pyrimidin-4(3H)-one + H2O <=> 5-Amino-6-(5'-phosphoribosylamino)uracil + Ammonia (R03459, EC 3.5.4.26). Catalysed by diaminohydroxyphosphoribosylaminopyrimidine deaminase / 5-amino-6-(5-phosphoribosylamino)uracil reductase: ribD (AB8735_07975), AB8735_35620.
3. 5-Amino-6-(5'-phosphoribosylamino)uracil <=> 5-Amino-6-(5'-phospho-D-ribitylamino)uracil. 5-Amino-6-(5'-phospho-D-ribitylamino)uracil + NADP+ <=> 5-Amino-6-(5'-phosphoribosylamino)uracil + NADPH + H+ (R03458, EC 1.1.1.193). Catalysed by diaminohydroxyphosphoribosylaminopyrimidine deaminase / 5-amino-6-(5-phosphoribosylamino)uracil reductase: ribD, AB8735_35620.
4. 5-Amino-6-(5'-phospho-D-ribitylamino)uracil <=> 5-Amino-6-(1-D-ribitylamino)uracil. Reaction R07280. No gene is listed for this step.
5. New starting compound: D-Ribulose 5-phosphate <=> L-3,4-Dihydroxybutan-2-one 4-phosphate. D-Ribulose 5-phosphate <=> L-3,4-Dihydroxybutan-2-one 4-phosphate + Formate (R07281, EC 4.1.99.12). Catalysed by 3,4-dihydroxy 2-butanone 4-phosphate synthase / GTP cyclohydrolase II: AB8735_07960.
6. 5-Amino-6-(1-D-ribitylamino)uracil + L-3,4-Dihydroxybutan-2-one 4-phosphate <=> 6,7-Dimethyl-8-(D-ribityl)lumazine. 5-Amino-6-(1-D-ribitylamino)uracil + L-3,4-Dihydroxybutan-2-one 4-phosphate <=> 6,7-Dimethyl-8-(D-ribityl)lumazine + 2 H2O + Orthophosphate (R04457, EC 2.5.1.78). Catalysed by 6,7-dimethyl-8-ribityllumazine synthase: ribH (AB8735_07955).
7. 6,7-Dimethyl-8-(D-ribityl)lumazine <=> Riboflavin. 2 6,7-Dimethyl-8-(D-ribityl)lumazine <=> Riboflavin + 5-Amino-6-(1-D-ribitylamino)uracil (R00066, EC 2.5.1.9). Catalysed by riboflavin synthase: AB8735_07970.
8. Riboflavin <=> FMN. ATP + Riboflavin <=> ADP + FMN (R00549, EC 2.7.1.26). Catalysed by riboflavin kinase / FMN adenylyltransferase: AB8735_27290.
9. FMN <=> FAD. ATP + FMN <=> Diphosphate + FAD (R00161, EC 2.7.7.2). Catalysed by riboflavin kinase / FMN adenylyltransferase: AB8735_27290.

## Reaction sequence 14 (genes listed for only part of it)
1. L-Aspartate <=> 4-Phospho-L-aspartate. Reaction R00480 (AB8735_02900, AB8735_20300), as in step 1 of reaction sequence 7.
2. 4-Phospho-L-aspartate <=> L-Aspartate 4-semialdehyde. Reaction R02291 (AB8735_14480), as in step 2 of reaction sequence 7.
3. L-Aspartate 4-semialdehyde <=> (2S,4S)-4-Hydroxy-2,3,4,5-tetrahydrodipicolinate. L-Aspartate 4-semialdehyde + Pyruvate <=> (2S,4S)-4-Hydroxy-2,3,4,5-tetrahydrodipicolinate + H2O (R10147, EC 4.3.3.7). Catalysed by 4-hydroxy-tetrahydrodipicolinate synthase: dapA (AB8735_10280), dapA (AB8735_27420), AB8735_30215.
4. (2S,4S)-4-Hydroxy-2,3,4,5-tetrahydrodipicolinate <=> 2,3,4,5-Tetrahydrodipicolinate. 2,3,4,5-Tetrahydrodipicolinate + NAD+ + H2O <=> (2S,4S)-4-Hydroxy-2,3,4,5-tetrahydrodipicolinate + NADH + H+ (R04198, EC 1.17.1.8). Catalysed by 4-hydroxy-tetrahydrodipicolinate reductase: dapB (AB8735_27400). Alternatively: 2,3,4,5-Tetrahydrodipicolinate + NADP+ + H2O <=> (2S,4S)-4-Hydroxy-2,3,4,5-tetrahydrodipicolinate + NADPH + H+ (R04199, EC 1.17.1.8). Catalysed by 4-hydroxy-tetrahydrodipicolinate reductase: dapB.
5. 2,3,4,5-Tetrahydrodipicolinate <=> LL-2,6-Diaminoheptanedioate. Reaction R07613. No gene is listed for this step.
6. LL-2,6-Diaminoheptanedioate <=> meso-2,6-Diaminoheptanedioate (R02735, EC 5.1.1.7). Catalysed by diaminopimelate epimerase: dapF (AB8735_27630).
7. meso-2,6-Diaminoheptanedioate <=> L-Lysine. meso-2,6-Diaminoheptanedioate <=> L-Lysine + CO2 (R00451, EC 4.1.1.20). Catalysed by diaminopimelate decarboxylase: AB8735_03615, AB8735_05635, AB8735_16205, lysA (AB8735_25505), lysA (AB8735_29275).

## Reaction sequence 15 (genes listed for only part of it)
1. D-Ribulose 1,5-bisphosphate <=> 2-Phosphoglycolate + 3-Phospho-D-glycerate. Reaction R03140. No gene is listed for this step.
2. 2-Phosphoglycolate <=> Glycolate. 2-Phosphoglycolate + H2O <=> Glycolate + Orthophosphate (R01334, EC 3.1.3.18). Catalysed by phosphoglycolate phosphatase: AB8735_22170.
3. Glycolate + Oxygen <=> Glyoxylate + Hydrogen peroxide (R00475, EC 1.1.3.15). Catalysed by glycolate dehydrogenase FAD-linked subunit: AB8735_15510.
4. Hydrogen peroxide <=> Oxygen. 2 Hydrogen peroxide <=> Oxygen + 2 H2O (R00009, EC 1.11.1.6). Catalysed by catalase: AB8735_23865, AB8735_24635.
5. From the product of step 3: Glyoxylate + L-Glutamate <=> 2-Oxoglutarate + Glycine. Glycine + 2-Oxoglutarate <=> Glyoxylate + L-Glutamate (R00372, EC 2.6.1.44, 2.6.1.-). Catalysed by alanine-glyoxylate transaminase / serine-glyoxylate transaminase / serine-pyruvate transaminase: AB8735_05080; 2-aminoadipate transaminase: AB8735_34045.
  Alternative to step 5: Glyoxylate => Glycine. L-Alanine + Glyoxylate <=> Pyruvate + Glycine (R00369, EC 2.6.1.44, 2.6.1.-). Catalysed by alanine-glyoxylate transaminase / serine-glyoxylate transaminase / serine-pyruvate transaminase: AB8735_05080; 2-aminoadipate transaminase: AB8735_34045.
6. Glycine <=> L-Serine. 5,10-Methylenetetrahydrofolate + Glycine + H2O <=> Tetrahydrofolate + L-Serine (R00945, EC 2.1.2.1). Catalysed by glycine hydroxymethyltransferase: glyA (AB8735_25560), glyA (AB8735_26205).
7. L-Serine + Glyoxylate <=> Hydroxypyruvate + Glycine (R00588, EC 2.6.1.45). Catalysed by alanine-glyoxylate transaminase / serine-glyoxylate transaminase / serine-pyruvate transaminase: AB8735_05080.
8. Hydroxypyruvate <=> D-Glycerate. Reaction R01388 or R01392. No gene is listed for this step.
9. D-Glycerate <=> 3-Phospho-D-glycerate. Reaction R01514. No gene is listed for this step.
10. From the product of step 7: Glycine <=> Ammonia. Glycine + Tetrahydrofolate + NAD+ <=> 5,10-Methylenetetrahydrofolate + Ammonia + CO2 + NADH + H+ (R01221, EC 1.4.1.27). Catalysed by glycine cleavage system P protein (glycine dehydrogenase): gcvP (AB8735_07405); dihydrolipoyl dehydrogenase: lpdA (AB8735_11435); glycine cleavage system T protein (aminomethyltransferase): gcvT (AB8735_26215); glycine cleavage system H protein: gcvH (AB8735_26210).

## Reaction sequence 16 (genes listed for only part of it)
1. Chorismate <=> 2-Amino-2-deoxyisochorismate. 2-Amino-2-deoxyisochorismate + L-Glutamate <=> Chorismate + L-Glutamine (R08956, EC 2.6.1.86). Catalysed by 2-amino-4-deoxychorismate synthase: AB8735_11165, AB8735_29845.
2. 2-Amino-2-deoxyisochorismate <=> (5S,6S)-6-Amino-5-hydroxycyclohexa-1,3-diene-1-carboxylate. 2-Amino-2-deoxyisochorismate + H2O <=> (5S,6S)-6-Amino-5-hydroxycyclohexa-1,3-diene-1-carboxylate + Pyruvate (R11463, EC 3.3.2.15). Catalysed by trans-2,3-dihydro-3-hydroxyanthranilic acid synthase: AB8735_29840.
3. (5S,6S)-6-Amino-5-hydroxycyclohexa-1,3-diene-1-carboxylate <=> (1R,6S)-6-Amino-5-oxocyclohex-2-ene-1-carboxylate (R09707, EC 5.3.3.17). Catalysed by trans-2,3-dihydro-3-hydroxyanthranilate isomerase: AB8735_29850.
4. (1R,6S)-6-Amino-5-oxocyclohex-2-ene-1-carboxylate <=> (1R,5aS,6R)-4a-Hydroxy-1,4,4a,5,5a,6,9,10a-octahydrophenazine-1,6-dicarboxylate. 2 (1R,6S)-6-Amino-5-oxocyclohex-2-ene-1-carboxylate <=> (1R,5aS,6R)-4a-Hydroxy-1,4,4a,5,5a,6,9,10a-octahydrophenazine-1,6-dicarboxylate + H2O (R11568). Catalysed by phenazine biosynthesis protein: AB8735_05230, AB8735_28255, AB8735_29830, AB8735_29860.
5. (1R,5aS,6R)-4a-Hydroxy-1,4,4a,5,5a,6,9,10a-octahydrophenazine-1,6-dicarboxylate <=> (1R,6R)-1,4,5,5a,6,9-Hexahydrophenazine-1,6-dicarboxylate. (1R,5aS,6R)-4a-Hydroxy-1,4,4a,5,5a,6,9,10a-octahydrophenazine-1,6-dicarboxylate <=> (1R,6R)-1,4,5,5a,6,9-Hexahydrophenazine-1,6-dicarboxylate + H2O (R11569). Catalysed by phenazine biosynthesis protein: AB8735_05230, AB8735_28255, AB8735_29830, AB8735_29860.
6. (1R,6R)-1,4,5,5a,6,9-Hexahydrophenazine-1,6-dicarboxylate => (1R,10aS)-1,4,10,10a-Tetrahydrophenazine-1-carboxylate. (1R,6R)-1,4,5,5a,6,9-Hexahydrophenazine-1,6-dicarboxylate + Oxygen <=> (1R,10aS)-1,4,10,10a-Tetrahydrophenazine-1-carboxylate + Hydrogen peroxide + CO2 (R11570). Non-enzymatic.
7. (1R,10aS)-1,4,10,10a-Tetrahydrophenazine-1-carboxylate <=> (10aS)-10,10a-Dihydrophenazine-1-carboxylate. (1R,10aS)-1,4,10,10a-Tetrahydrophenazine-1-carboxylate + Oxygen <=> (10aS)-10,10a-Dihydrophenazine-1-carboxylate + Hydrogen peroxide (R11491, EC 1.10.3.16). Catalysed by dihydrophenazinedicarboxylate synthase: phzG (AB8735_29855).
8. (10aS)-10,10a-Dihydrophenazine-1-carboxylate <=> 5,10-Dihydrophenazine-1-carboxylate (R11576). Non-enzymatic.
9. 5,10-Dihydrophenazine-1-carboxylate => Phenazine-1-carboxylate. 5,10-Dihydrophenazine-1-carboxylate + Oxygen <=> Phenazine-1-carboxylate + Hydrogen peroxide (R11577). Non-enzymatic.
10. Phenazine-1-carboxylate <=> 5-Methylphenazine-1-carboxylate. Reaction R11533. No gene is listed for this step.
11. 5-Methylphenazine-1-carboxylate <=> Pyocyanine. 5-Methylphenazine-1-carboxylate + NADH + Oxygen <=> Pyocyanine + NAD+ + CO2 + H2O (R11346, EC 1.14.13.218). Catalysed by 5-methylphenazine-1-carboxylate 1-monooxygenase: AB8735_05220, AB8735_24835, AB8735_29870, AB8735_33325.

## Reaction sequence 17 (genes listed for only part of it)
1. Phosphoenolpyruvate + D-Erythrose 4-phosphate <=> 2-Dehydro-3-deoxy-D-arabino-heptonate 7-phosphate. Phosphoenolpyruvate + D-Erythrose 4-phosphate + H2O <=> 2-Dehydro-3-deoxy-D-arabino-heptonate 7-phosphate + Orthophosphate (R01826, EC 2.5.1.54). Catalysed by 3-deoxy-7-phosphoheptulonate synthase: AB8735_05235, AB8735_11160, AB8735_28265, AB8735_29835, AB8735_31225.
2. 2-Dehydro-3-deoxy-D-arabino-heptonate 7-phosphate <=> 3-Dehydroquinate. 2-Dehydro-3-deoxy-D-arabino-heptonate 7-phosphate <=> 3-Dehydroquinate + Orthophosphate (R03083, EC 4.2.3.4). Catalysed by 3-dehydroquinate synthase: aroB (AB8735_08160), AB8735_39315.
3. 3-Dehydroquinate <=> 3-Dehydroshikimate. 3-Dehydroquinate <=> 3-Dehydroshikimate + H2O (R03084, EC 4.2.1.10). Catalysed by 3-dehydroquinate dehydratase II: aroQ (AB8735_08155).
4. 3-Dehydroshikimate <=> Shikimate. Reaction R02413. No gene is listed for this step.
5. Shikimate <=> Shikimate 3-phosphate. ATP + Shikimate <=> ADP + Shikimate 3-phosphate (R02412, EC 2.7.1.71). Catalysed by shikimate kinase: AB8735_08165.
6. Shikimate 3-phosphate <=> 5-O-(1-Carboxyvinyl)-3-phosphoshikimate. Phosphoenolpyruvate + Shikimate 3-phosphate <=> Orthophosphate + 5-O-(1-Carboxyvinyl)-3-phosphoshikimate (R03460, EC 2.5.1.19). Catalysed by 3-phosphoshikimate 1-carboxyvinyltransferase: aroA (AB8735_24660).
7. 5-O-(1-Carboxyvinyl)-3-phosphoshikimate <=> Chorismate. 5-O-(1-Carboxyvinyl)-3-phosphoshikimate <=> Chorismate + Orthophosphate (R01714, EC 4.2.3.5). Catalysed by chorismate synthase: aroC (AB8735_08170).

## Reaction sequence 18
1. Chorismate <=> Anthranilate. Chorismate + Ammonia <=> Anthranilate + Pyruvate + H2O (R00985, EC 4.1.3.27). Catalysed by anthranilate synthase component I: AB8735_10800. Alternatively: Chorismate + L-Glutamine <=> Anthranilate + Pyruvate + L-Glutamate (R00986, EC 4.1.3.27). Catalysed by anthranilate synthase component I: AB8735_10800.
2. Anthranilate <=> N-(5-Phospho-D-ribosyl)anthranilate. N-(5-Phospho-D-ribosyl)anthranilate + Diphosphate <=> Anthranilate + 5-Phospho-alpha-D-ribose 1-diphosphate (R01073, EC 2.4.2.18). Catalysed by anthranilate phosphoribosyltransferase: trpD (AB8735_11285).
3. N-(5-Phospho-D-ribosyl)anthranilate <=> 1-(2-Carboxyphenylamino)-1-deoxy-D-ribulose 5-phosphate (R03509, EC 5.3.1.24). Catalysed by phosphoribosyl isomerase A: priA.
4. 1-(2-Carboxyphenylamino)-1-deoxy-D-ribulose 5-phosphate <=> Indoleglycerol phosphate. 1-(2-Carboxyphenylamino)-1-deoxy-D-ribulose 5-phosphate <=> Indoleglycerol phosphate + CO2 + H2O (R03508, EC 4.1.1.48). Catalysed by indole-3-glycerol phosphate synthase: trpC (AB8735_10780).
5. Indoleglycerol phosphate <=> L-Tryptophan. L-Serine + Indoleglycerol phosphate <=> L-Tryptophan + D-Glyceraldehyde 3-phosphate + H2O (R02722, EC 4.2.1.20). Catalysed by tryptophan synthase alpha chain: trpA (AB8735_10765); tryptophan synthase beta chain: trpB (AB8735_10770); tryptophan synthase beta chain: AB8735_04610.

## Reaction sequence 19 (genes listed for only part of it)
1. Chorismate <=> 4-Hydroxybenzoate. Reaction R01302. No gene is listed for this step.
2. 4-Hydroxybenzoate + all-trans-Polyprenyl diphosphate <=> 4-Hydroxy-3-polyprenylbenzoate. all-trans-Polyprenyl diphosphate + 4-Hydroxybenzoate <=> 4-Hydroxy-3-polyprenylbenzoate + Diphosphate (R05000, EC 2.5.1.39). Catalysed by 4-hydroxybenzoate polyprenyltransferase: mqnP (AB8735_18145).
3. 4-Hydroxy-3-polyprenylbenzoate <=> 2-Polyprenylphenol. 2-Polyprenylphenol + CO2 <=> 4-Hydroxy-3-polyprenylbenzoate (R04985, EC 4.1.1.98). Catalysed by 4-hydroxy-3-polyprenylbenzoate decarboxylase: AB8735_18150; flavin prenyltransferase: AB8735_18140.
4. 2-Polyprenylphenol <=> 2-Polyprenyl-6-hydroxyphenol. Reaction R08768. No gene is listed for this step.
5. 2-Polyprenyl-6-hydroxyphenol <=> 2-Polyprenyl-6-methoxyphenol. 2-Polyprenyl-6-hydroxyphenol + S-Adenosyl-L-methionine <=> 2-Polyprenyl-6-methoxyphenol + S-Adenosyl-L-homocysteine (R08769, EC 2.1.1.222). Catalysed by 2-polyprenyl-6-hydroxyphenyl methylase / 3-demethylubiquinone-9 3-methyltransferase: AB8735_38555, AB8735_39245.
6. 2-Polyprenyl-6-methoxyphenol <=> 2-Methoxy-6-all-trans-polyprenyl-1,4-benzoquinol. Reaction R12658. No gene is listed for this step.
7. 2-Methoxy-6-all-trans-polyprenyl-1,4-benzoquinol <=> 5-Methoxy-2-methyl-3-(all-trans-polyprenyl)benzene-1,4-diol. S-Adenosyl-L-methionine + 2-Methoxy-6-all-trans-polyprenyl-1,4-benzoquinol <=> S-Adenosyl-L-homocysteine + 5-Methoxy-2-methyl-3-(all-trans-polyprenyl)benzene-1,4-diol (R09737, EC 2.1.1.201). Catalysed by demethylmenaquinone methyltransferase / 2-methoxy-6-polyprenyl-1,4-benzoquinol methylase: AB8735_18065.
8. 5-Methoxy-2-methyl-3-(all-trans-polyprenyl)benzene-1,4-diol <=> 3-Demethylubiquinol. Reaction R12067. No gene is listed for this step.

This pathway is Biosynthesis of secondary metabolites - Streptomyces luteireticuli.
KEGG pathway slua01110
Class: Pathway map
